Arginine and proline metabolism in Anaerotruncus colihominis
Subsystem of 169435.91 (emmamglass/ProbioticsAndWomensHealth), a genome-scale metabolic model of Anaerotruncus colihominis. It holds 25 reactions and 30 genes.
The model file names no subsystems; reactions are grouped by the subsystem or pathway that their identifiers have in BiGG, VMH, KEGG or MetaCyc, so a group may be only a fragment of its pathway.
Identifiers like cpor:BED41_09815 are KEGG genes, often of other species, which seem to stand in for this genome's matching genes.

- Creatinine + H2O + H+ <=> N-Methylhydantoin + NH3 in the cytosol. Creatinine iminohydrolase (EC 3.5.4.1, 3.5.4.21), encoded by cpor:BED41_09815 or hdl:HALDL1_11470 or loki:Lokiarch_40350.
- 4-Guanidinobutanamide + H2O => 4-Guanidinobutanoate + NH3 in the cytosol. 4-Guanidinobutanamide amidohydrolase (EC 3.5.1.4), encoded by mets:DK389_07795 or vei:Veis_0353 or lagg:B0E33_10030.
- L-Proline + NADP <=> 1-Pyrroline-5-carboxylate + NADPH + 2 H+ in the cytosol. 1-pyrroline-5-carboxylate reductase (EC 1.5.1.2), encoded by fpla:A4U99_07255 or cbol:CGC65_25415.
- NAD + L-Proline <=> NADH + 2 H+ + 1-Pyrroline-5-carboxylate in the cytosol. 1-pyrroline-5-carboxylate reductase (EC 1.5.1.2), encoded by fpla:A4U99_07255 or cbol:CGC65_25415.
- trans-4-Hydroxy-L-proline + NAD <=> 3-Hydroxy-L-1-pyrroline-5-carboxylate + NADH + 2 H+ in the cytosol. HPROa (EC 1.5.1.2), encoded by fpla:A4U99_07255 or cbol:CGC65_25415.
- NADP + trans-4-Hydroxy-L-proline <=> NADPH + 2 H+ + 3-Hydroxy-L-1-pyrroline-5-carboxylate in the cytosol. L-hydroxyproline dehydrogenase (NADP) (EC 1.5.1.2), encoded by fpla:A4U99_07255 or cbol:CGC65_25415.
- L-Proline => D-Proline in the cytosol. Proline Racemase (EC 5.1.1.4), encoded by hdi:HDIA_0807.
- (R)-Lipoic acid + 5-Aminopentanoate <=> Dihydrolipoate + D-Proline in the cytosol. 5-Aminopentanoate:lipoate oxidoreductase (cyclizing) (EC 1.21.4.1), encoded by lacy:A4V08_05170.
- Carbamoylphosphate + N-Acetylornithine => N-Acetyl-L-citrulline + Phosphate + H+ in the cytosol. carbamoyl-phosphate:N2-acetyl-L-ornithine carbamoyltransferase (EC 2.1.3.9), encoded by bpj:B2904_orf2101.
- H2O + N-Acetyl-L-citrulline <=> Acetate + Citrulline in the cytosol. N-acetyl-L-citrulline amidohydrolase (EC 3.5.1.16), encoded by lpil:LIP_2329.
- H2O + N-Acetylornithine <=> Acetate + Ornithine in the cytosol. 2-N-acetyl-L-ornithine amidohydrolase (EC 3.5.1.14, 3.5.1.16), encoded by lpil:LIP_2329.
- Ornithine + Carbamoylphosphate => Citrulline + Phosphate + H+ in the cytosol. Carbamoyl-phosphate:L-ornithine carbamoyltransferase (EC 2.1.3.3), encoded by rus:RBI_I01777.
- L-Glutamate + N-Acetylornithine <=> Ornithine + N-Acetyl-L-glutamate in the cytosol. 2-N-acetyl-L-ornithine:L-glutamate N-acetyltransferase (EC 2.3.1.35), encoded by ccel:CCDG5_1712.
- ATP + N-Acetyl-L-glutamate <=> n-acetylglutamyl-phosphate + ADP in the cytosol. ACETYLGLUTKIN-RXN (EC 2.7.2.8), encoded by eha:Ethha_0146.
- NADPH + H+ + n-acetylglutamyl-phosphate <=> 2-Acetamido-5-oxopentanoate + NADP + Phosphate in the cytosol. N-Acetyl-G-Glutamyl-Phosphate Reductase, Irreversible, Mitochondrial (EC 1.2.1.38), encoded by ruk:A4V00_00550.
- 2-Oxoglutarate + N-Acetylornithine <=> L-Glutamate + 2-Acetamido-5-oxopentanoate in the cytosol. 2-N-acetyl-L-ornithine:2-oxoglutarate 5-aminotransferase (EC 2.6.1.11), encoded by fpa:FPR_18330.
- Acetyl-CoA + L-Glutamate => N-Acetyl-L-glutamate + CoA + H+ in the cytosol. Amino-Acid N-Acetyltransferase (EC 2.3.1.1), encoded by ack:C380_10585 or ccel:CCDG5_1712 or dsy:DSY1415 or cai:Caci_5596.
- (2S,4R)-2-amino-4-hydroxypentanedioate + 2-Oxoglutarate <=> L-Glutamate + (2R)-2-hydroxy-4-oxopentanedioate in the cytosol. L-erythro-4-Hydroxyglutamate:2-oxoglutarate aminotransferase (EC 2.6.1.1, 2.6.1.23), encoded by erz:ER308_13215.
- ATP + L-Glutamate <=> L-Glutamyl 5-phosphate + ADP in the cytosol. ATP-L-glutamate 5-phosphotransferase (EC 2.7.2.11), encoded by rbp:B6259_10000.
- NADPH + H+ + L-Glutamyl 5-phosphate => L-Glutamate5-semialdehyde + NADP + Phosphate in the cytosol. Glutamate-5-Semialdehyde Dehydrogenase, Glyoxysome (EC 1.2.1.41), encoded by eha:Ethha_0138.
- (2R)-2-hydroxy-4-oxopentanedioate <=> Pyruvate + Glyoxalate in the cytosol. D-4-Hydroxy-2-oxoglutarate glyoxylate-lyase (EC 4.1.1.3, 4.1.2.14, 4.1.3.16), encoded by tli:Tlie_1310.
- Creatinine + H2O <=> Creatine in the cytosol. Creatinine amidohydrolase (EC 3.5.2.10), encoded by capr:EQM14_01935 or boj:CBF45_16060 or rgr:FZ934_08325.
- Putrescine + Acetyl-CoA => N-Acetylputrescine + CoA + H+ in the cytosol. Acetyl-Coa:Putrescine N-Acetyltransferase (EC 2.3.1.57), encoded by bmyc:DJ92_5606.
- L-Arginine + H+ <=> Agmatine + CO2 in the cytosol. ARGDC (EC 4.1.1.19), encoded by eha:Ethha_2173.
- Allophanate + H2O + 3 H+ => 2 CO2 + 2 NH3 in the cytosol. Urea-1-carboxylate amidohydrolase (EC 3.5.1.54), encoded by ndp:E2C04_14660.